A KEGG organism pathway
Organism: Salmonella enterica subsp. enterica serovar Heidelberg SL476 (Prokaryotes > Bacteria > Enterobacteria > Salmonella)
Derived from the reference map by orthology, which does not show that the pathway is active here.

[Reaction sequence 1]
Step 1: Acetyl-[acyl-carrier protein] + Malonyl-[acyl-carrier protein] => Acetoacetyl-[acp]. Acetyl-[acyl-carrier protein] + Malonyl-[acyl-carrier protein] <=> Acetoacetyl-[acp] + CO2 + Acyl-carrier protein (R04355, EC 2.3.1.179, 2.3.1.41). Catalysed by 3-oxoacyl-[acyl-carrier-protein] synthase I: SeHA_C2620; 3-oxoacyl-[acyl-carrier-protein] synthase II: fabF (SeHA_C1311).
Step 2: Acetoacetyl-[acp] => (3R)-3-Hydroxybutanoyl-[acyl-carrier protein]. (3R)-3-Hydroxybutanoyl-[acyl-carrier protein] + NADP+ <=> Acetoacetyl-[acp] + NADPH + H+ (R04533, EC 1.1.1.100). Catalysed by 3-oxoacyl-[acyl-carrier protein] reductase: fabG (SeHA_C1309), fabG (SeHA_C3253).
Step 3: (3R)-3-Hydroxybutanoyl-[acyl-carrier protein] => But-2-enoyl-[acyl-carrier protein]. (3R)-3-Hydroxybutanoyl-[acyl-carrier protein] <=> But-2-enoyl-[acyl-carrier protein] + H2O (R04428, EC 4.2.1.59). Catalysed by 3-hydroxyacyl-[acyl-carrier protein] dehydratase / trans-2-decenoyl-[acyl-carrier protein] isomerase: fabA (SeHA_C1176); 3-hydroxyacyl-[acyl-carrier-protein] dehydratase: fabZ (SeHA_C0265).
Step 4: But-2-enoyl-[acyl-carrier protein] => Butyryl-[acp]. Butyryl-[acp] + NAD+ <=> But-2-enoyl-[acyl-carrier protein] + NADH + H+ (R04429, EC 1.3.1.9). Catalysed by enoyl-[acyl-carrier protein] reductase I: fabI (SeHA_C1885). Alternatively: Butyryl-[acp] + NADP+ <=> But-2-enoyl-[acyl-carrier protein] + NADPH + H+ (R04430, EC 1.3.1.10). Catalysed by enoyl-[acyl-carrier protein] reductase I: fabI.
Step 5: Butyryl-[acp] + Malonyl-[acyl-carrier protein] => 3-Oxohexanoyl-[acp]. Butyryl-[acp] + Malonyl-[acyl-carrier protein] <=> 3-Oxohexanoyl-[acp] + CO2 + Acyl-carrier protein (R04952, EC 2.3.1.179, 2.3.1.41). Catalysed by 3-oxoacyl-[acyl-carrier-protein] synthase I: SeHA_C2620; 3-oxoacyl-[acyl-carrier-protein] synthase II: fabF.
Step 6: 3-Oxohexanoyl-[acp] => (3R)-3-Hydroxyhexanoyl-[acyl-carrier protein]. (3R)-3-Hydroxyhexanoyl-[acyl-carrier protein] + NADP+ <=> 3-Oxohexanoyl-[acp] + NADPH + H+ (R04953, EC 1.1.1.100). Catalysed by 3-oxoacyl-[acyl-carrier protein] reductase: fabG.
Step 7: (3R)-3-Hydroxyhexanoyl-[acyl-carrier protein] => trans-Hex-2-enoyl-[acp]. (3R)-3-Hydroxyhexanoyl-[acyl-carrier protein] <=> trans-Hex-2-enoyl-[acp] + H2O (R04954, EC 4.2.1.59). Catalysed by 3-hydroxyacyl-[acyl-carrier protein] dehydratase / trans-2-decenoyl-[acyl-carrier protein] isomerase: fabA; 3-hydroxyacyl-[acyl-carrier-protein] dehydratase: fabZ.
Step 8: trans-Hex-2-enoyl-[acp] => Hexanoyl-[acp]. Hexanoyl-[acp] + NAD+ <=> trans-Hex-2-enoyl-[acp] + NADH + H+ (R04955, EC 1.3.1.9). Catalysed by enoyl-[acyl-carrier protein] reductase I: fabI. Alternatively: Hexanoyl-[acp] + NADP+ <=> trans-Hex-2-enoyl-[acp] + NADPH + H+ (R04956, EC 1.3.1.10). Catalysed by enoyl-[acyl-carrier protein] reductase I: fabI.
Step 9: Hexanoyl-[acp] + Malonyl-[acyl-carrier protein] => 3-Oxooctanoyl-[acp]. Hexanoyl-[acp] + Malonyl-[acyl-carrier protein] <=> 3-Oxooctanoyl-[acp] + CO2 + Acyl-carrier protein (R04957, EC 2.3.1.179, 2.3.1.41). Catalysed by 3-oxoacyl-[acyl-carrier-protein] synthase I: SeHA_C2620; 3-oxoacyl-[acyl-carrier-protein] synthase II: fabF.
Step 10: 3-Oxooctanoyl-[acp] => (3R)-3-Hydroxyoctanoyl-[acyl-carrier protein]. (3R)-3-Hydroxyoctanoyl-[acyl-carrier protein] + NADP+ <=> 3-Oxooctanoyl-[acp] + NADPH + H+ (R04536, EC 1.1.1.100). Catalysed by 3-oxoacyl-[acyl-carrier protein] reductase: fabG.
Step 11: (3R)-3-Hydroxyoctanoyl-[acyl-carrier protein] => trans-Oct-2-enoyl-[acp]. (3R)-3-Hydroxyoctanoyl-[acyl-carrier protein] <=> trans-Oct-2-enoyl-[acp] + H2O (R04537, EC 4.2.1.59). Catalysed by 3-hydroxyacyl-[acyl-carrier protein] dehydratase / trans-2-decenoyl-[acyl-carrier protein] isomerase: fabA; 3-hydroxyacyl-[acyl-carrier-protein] dehydratase: fabZ.
Step 12: trans-Oct-2-enoyl-[acp] => Octanoyl-[acp]. Octanoyl-[acp] + NAD+ <=> trans-Oct-2-enoyl-[acp] + NADH + H+ (R04958, EC 1.3.1.9). Catalysed by enoyl-[acyl-carrier protein] reductase I: fabI. Alternatively: Octanoyl-[acp] + NADP+ <=> trans-Oct-2-enoyl-[acp] + NADPH + H+ (R04959, EC 1.3.1.10). Catalysed by enoyl-[acyl-carrier protein] reductase I: fabI.
Step 13: Octanoyl-[acp] + Malonyl-[acyl-carrier protein] => 3-Oxodecanoyl-[acp]. Octanoyl-[acp] + Malonyl-[acyl-carrier protein] <=> 3-Oxodecanoyl-[acp] + CO2 + Acyl-carrier protein (R04960, EC 2.3.1.179, 2.3.1.41). Catalysed by 3-oxoacyl-[acyl-carrier-protein] synthase I: SeHA_C2620; 3-oxoacyl-[acyl-carrier-protein] synthase II: fabF.
Step 14: 3-Oxodecanoyl-[acp] => (3R)-3-Hydroxydecanoyl-[acyl-carrier protein]. (3R)-3-Hydroxydecanoyl-[acyl-carrier protein] + NADP+ <=> 3-Oxodecanoyl-[acp] + NADPH (R04534, EC 1.1.1.100). Catalysed by 3-oxoacyl-[acyl-carrier protein] reductase: fabG.
Step 15: (3R)-3-Hydroxydecanoyl-[acyl-carrier protein] => trans-Dec-2-enoyl-[acp]. (3R)-3-Hydroxydecanoyl-[acyl-carrier protein] <=> trans-Dec-2-enoyl-[acp] + H2O (R04535, EC 4.2.1.59). Catalysed by 3-hydroxyacyl-[acyl-carrier protein] dehydratase / trans-2-decenoyl-[acyl-carrier protein] isomerase: fabA; 3-hydroxyacyl-[acyl-carrier-protein] dehydratase: fabZ.
Step 16: trans-Dec-2-enoyl-[acp] => Decanoyl-[acp]. Decanoyl-[acp] + NAD+ <=> trans-Dec-2-enoyl-[acp] + NADH + H+ (R04961, EC 1.3.1.9). Catalysed by enoyl-[acyl-carrier protein] reductase I: fabI. Alternatively: Decanoyl-[acp] + NADP+ <=> trans-Dec-2-enoyl-[acp] + NADPH + H+ (R04962, EC 1.3.1.10). Catalysed by enoyl-[acyl-carrier protein] reductase I: fabI.
Step 17: Decanoyl-[acp] + Malonyl-[acyl-carrier protein] => 3-Oxododecanoyl-[acp]. Decanoyl-[acp] + Malonyl-[acyl-carrier protein] <=> 3-Oxododecanoyl-[acp] + CO2 + Acyl-carrier protein (R04963, EC 2.3.1.179, 2.3.1.41). Catalysed by 3-oxoacyl-[acyl-carrier-protein] synthase I: SeHA_C2620; 3-oxoacyl-[acyl-carrier-protein] synthase II: fabF.
Step 18: 3-Oxododecanoyl-[acp] => (3R)-3-Hydroxydodecanoyl-[acyl-carrier protein]. (3R)-3-Hydroxydodecanoyl-[acyl-carrier protein] + NADP+ <=> 3-Oxododecanoyl-[acp] + NADPH + H+ (R04964, EC 1.1.1.100). Catalysed by 3-oxoacyl-[acyl-carrier protein] reductase: fabG.
Step 19: (3R)-3-Hydroxydodecanoyl-[acyl-carrier protein] => trans-Dodec-2-enoyl-[acp]. (3R)-3-Hydroxydodecanoyl-[acyl-carrier protein] <=> trans-Dodec-2-enoyl-[acp] + H2O (R04965, EC 4.2.1.59). Catalysed by 3-hydroxyacyl-[acyl-carrier protein] dehydratase / trans-2-decenoyl-[acyl-carrier protein] isomerase: fabA; 3-hydroxyacyl-[acyl-carrier-protein] dehydratase: fabZ.
Step 20: trans-Dodec-2-enoyl-[acp] => Dodecanoyl-[acyl-carrier protein]. Dodecanoyl-[acyl-carrier protein] + NAD+ <=> trans-Dodec-2-enoyl-[acp] + NADH + H+ (R04724, EC 1.3.1.9). Catalysed by enoyl-[acyl-carrier protein] reductase I: fabI. Alternatively: Dodecanoyl-[acyl-carrier protein] + NADP+ <=> trans-Dodec-2-enoyl-[acp] + NADPH + H+ (R04725, EC 1.3.1.10). Catalysed by enoyl-[acyl-carrier protein] reductase I: fabI.
Step 21: Dodecanoyl-[acyl-carrier protein] + Malonyl-[acyl-carrier protein] => 3-Oxotetradecanoyl-[acp]. Dodecanoyl-[acyl-carrier protein] + Malonyl-[acyl-carrier protein] <=> 3-Oxotetradecanoyl-[acp] + CO2 + Acyl-carrier protein (R04726, EC 2.3.1.179, 2.3.1.41). Catalysed by 3-oxoacyl-[acyl-carrier-protein] synthase I: SeHA_C2620; 3-oxoacyl-[acyl-carrier-protein] synthase II: fabF.
Step 22: 3-Oxotetradecanoyl-[acp] => (3R)-3-Hydroxytetradecanoyl-[acyl-carrier protein]. (3R)-3-Hydroxytetradecanoyl-[acyl-carrier protein] + NADP+ <=> 3-Oxotetradecanoyl-[acp] + NADPH + H+ (R04566, EC 1.1.1.100). Catalysed by 3-oxoacyl-[acyl-carrier protein] reductase: fabG.
Step 23: (3R)-3-Hydroxytetradecanoyl-[acyl-carrier protein] => trans-Tetradec-2-enoyl-[acp]. (3R)-3-Hydroxytetradecanoyl-[acyl-carrier protein] <=> trans-Tetradec-2-enoyl-[acp] + H2O (R04568, EC 4.2.1.59). Catalysed by 3-hydroxyacyl-[acyl-carrier protein] dehydratase / trans-2-decenoyl-[acyl-carrier protein] isomerase: fabA; 3-hydroxyacyl-[acyl-carrier-protein] dehydratase: fabZ.
Step 24: trans-Tetradec-2-enoyl-[acp] => Tetradecanoyl-[acp]. Tetradecanoyl-[acp] + NAD+ <=> trans-Tetradec-2-enoyl-[acp] + NADH + H+ (R04966, EC 1.3.1.9). Catalysed by enoyl-[acyl-carrier protein] reductase I: fabI. Alternatively: Tetradecanoyl-[acp] + NADP+ <=> trans-Tetradec-2-enoyl-[acp] + NADPH + H+ (R04967, EC 1.3.1.10). Catalysed by enoyl-[acyl-carrier protein] reductase I: fabI.
Step 25: Tetradecanoyl-[acp] + Malonyl-[acyl-carrier protein] => 3-Oxohexadecanoyl-[acp]. Tetradecanoyl-[acp] + Malonyl-[acyl-carrier protein] <=> 3-Oxohexadecanoyl-[acp] + CO2 + Acyl-carrier protein (R04968, EC 2.3.1.179, 2.3.1.41). Catalysed by 3-oxoacyl-[acyl-carrier-protein] synthase I: SeHA_C2620; 3-oxoacyl-[acyl-carrier-protein] synthase II: fabF.
Step 26: 3-Oxohexadecanoyl-[acp] => (3R)-3-Hydroxypalmitoyl-[acyl-carrier protein]. (3R)-3-Hydroxypalmitoyl-[acyl-carrier protein] + NADP+ <=> 3-Oxohexadecanoyl-[acp] + NADPH + H+ (R04543, EC 1.1.1.100). Catalysed by 3-oxoacyl-[acyl-carrier protein] reductase: fabG.
Step 27: (3R)-3-Hydroxypalmitoyl-[acyl-carrier protein] => trans-Hexadec-2-enoyl-[acp]. (3R)-3-Hydroxypalmitoyl-[acyl-carrier protein] <=> trans-Hexadec-2-enoyl-[acp] + H2O (R04544, EC 4.2.1.59). Catalysed by 3-hydroxyacyl-[acyl-carrier protein] dehydratase / trans-2-decenoyl-[acyl-carrier protein] isomerase: fabA; 3-hydroxyacyl-[acyl-carrier-protein] dehydratase: fabZ.
Step 28: trans-Hexadec-2-enoyl-[acp] => Hexadecanoyl-[acp]. Hexadecanoyl-[acp] + NAD+ <=> trans-Hexadec-2-enoyl-[acp] + NADH + H+ (R04969, EC 1.3.1.9). Catalysed by enoyl-[acyl-carrier protein] reductase I: fabI. Alternatively: Hexadecanoyl-[acp] + NADP+ <=> trans-Hexadec-2-enoyl-[acp] + NADPH + H+ (R04970, EC 1.3.1.10). Catalysed by enoyl-[acyl-carrier protein] reductase I: fabI.

[Reaction sequence 2 (genes listed for only part of it)]
Step 1: Palmitoyl-CoA => trans-Hexadec-2-enoyl-CoA. Palmitoyl-CoA + FAD <=> trans-Hexadec-2-enoyl-CoA + FADH2 (R01279, EC 1.3.8.7). Catalysed by acyl-CoA dehydrogenase: SeHA_C0989.
Step 2: trans-Hexadec-2-enoyl-CoA <=> (S)-3-Hydroxyhexadecanoyl-CoA. (S)-3-Hydroxyhexadecanoyl-CoA <=> trans-Hexadec-2-enoyl-CoA + H2O (R04738, EC 4.2.1.17). Catalysed by 3-hydroxyacyl-CoA dehydrogenase / enoyl-CoA hydratase / 3-hydroxybutyryl-CoA epimerase: fadJ (SeHA_C2630); 3-hydroxyacyl-CoA dehydrogenase / enoyl-CoA hydratase / 3-hydroxybutyryl-CoA epimerase / enoyl-CoA isomerase: fadB (SeHA_C4309).
Step 3: (S)-3-Hydroxyhexadecanoyl-CoA <=> 3-Oxopalmitoyl-CoA. (S)-3-Hydroxyhexadecanoyl-CoA + NAD+ <=> 3-Oxopalmitoyl-CoA + NADH + H+ (R04737, EC 1.1.1.35). Catalysed by 3-hydroxyacyl-CoA dehydrogenase / enoyl-CoA hydratase / 3-hydroxybutyryl-CoA epimerase: fadJ; 3-hydroxyacyl-CoA dehydrogenase / enoyl-CoA hydratase / 3-hydroxybutyryl-CoA epimerase / enoyl-CoA isomerase: fadB.
Step 4: 3-Oxopalmitoyl-CoA <=> Tetradecanoyl-CoA + Acetyl-CoA. Tetradecanoyl-CoA + Acetyl-CoA <=> CoA + 3-Oxopalmitoyl-CoA (R03991, EC 2.3.1.16). Catalysed by acetyl-CoA acyltransferase: fadI (SeHA_C2631), fadA (SeHA_C4308).
Step 5: Tetradecanoyl-CoA => trans-Tetradec-2-enoyl-CoA. Tetradecanoyl-CoA + FAD <=> trans-Tetradec-2-enoyl-CoA + FADH2 (R03990, EC 1.3.8.7). Catalysed by acyl-CoA dehydrogenase: SeHA_C0989.
Step 6: trans-Tetradec-2-enoyl-CoA <=> (S)-3-Hydroxytetradecanoyl-CoA. (S)-3-Hydroxytetradecanoyl-CoA <=> trans-Tetradec-2-enoyl-CoA + H2O (R04740, EC 4.2.1.17). Catalysed by 3-hydroxyacyl-CoA dehydrogenase / enoyl-CoA hydratase / 3-hydroxybutyryl-CoA epimerase: fadJ; 3-hydroxyacyl-CoA dehydrogenase / enoyl-CoA hydratase / 3-hydroxybutyryl-CoA epimerase / enoyl-CoA isomerase: fadB.
Step 7: (S)-3-Hydroxytetradecanoyl-CoA <=> 3-Oxotetradecanoyl-CoA. (S)-3-Hydroxytetradecanoyl-CoA + NAD+ <=> 3-Oxotetradecanoyl-CoA + NADH (R04739, EC 1.1.1.35). Catalysed by 3-hydroxyacyl-CoA dehydrogenase / enoyl-CoA hydratase / 3-hydroxybutyryl-CoA epimerase: fadJ; 3-hydroxyacyl-CoA dehydrogenase / enoyl-CoA hydratase / 3-hydroxybutyryl-CoA epimerase / enoyl-CoA isomerase: fadB.
Step 8: 3-Oxotetradecanoyl-CoA <=> Lauroyl-CoA + Acetyl-CoA. Lauroyl-CoA + Acetyl-CoA <=> CoA + 3-Oxotetradecanoyl-CoA (R03858, EC 2.3.1.16). Catalysed by acetyl-CoA acyltransferase: fadI, fadA.
Step 9: Lauroyl-CoA => 2-trans-Dodecenoyl-CoA. Lauroyl-CoA + FAD <=> 2-trans-Dodecenoyl-CoA + FADH2 (R03857, EC 1.3.8.7). Catalysed by acyl-CoA dehydrogenase: SeHA_C0989.
Step 10: 2-trans-Dodecenoyl-CoA <=> (S)-3-Hydroxydodecanoyl-CoA. (S)-3-Hydroxydodecanoyl-CoA <=> 2-trans-Dodecenoyl-CoA + H2O (R04170, EC 4.2.1.17). Catalysed by 3-hydroxyacyl-CoA dehydrogenase / enoyl-CoA hydratase / 3-hydroxybutyryl-CoA epimerase: fadJ; 3-hydroxyacyl-CoA dehydrogenase / enoyl-CoA hydratase / 3-hydroxybutyryl-CoA epimerase / enoyl-CoA isomerase: fadB.
Step 11: (S)-3-Hydroxydodecanoyl-CoA <=> 3-Oxododecanoyl-CoA. (S)-3-Hydroxydodecanoyl-CoA + NAD+ <=> 3-Oxododecanoyl-CoA + NADH + H+ (R04741, EC 1.1.1.35). Catalysed by 3-hydroxyacyl-CoA dehydrogenase / enoyl-CoA hydratase / 3-hydroxybutyryl-CoA epimerase: fadJ; 3-hydroxyacyl-CoA dehydrogenase / enoyl-CoA hydratase / 3-hydroxybutyryl-CoA epimerase / enoyl-CoA isomerase: fadB.
Step 12: 3-Oxododecanoyl-CoA <=> Decanoyl-CoA + Acetyl-CoA. Decanoyl-CoA + Acetyl-CoA <=> CoA + 3-Oxododecanoyl-CoA (R04742, EC 2.3.1.16). Catalysed by acetyl-CoA acyltransferase: fadI, fadA.
Step 13: Decanoyl-CoA => trans-Dec-2-enoyl-CoA. Decanoyl-CoA + FAD <=> trans-Dec-2-enoyl-CoA + FADH2 (R04754, EC 1.3.8.7). Catalysed by acyl-CoA dehydrogenase: SeHA_C0989.
Step 14: trans-Dec-2-enoyl-CoA <=> (S)-Hydroxydecanoyl-CoA. (S)-Hydroxydecanoyl-CoA <=> trans-Dec-2-enoyl-CoA + H2O (R04744, EC 4.2.1.17). Catalysed by 3-hydroxyacyl-CoA dehydrogenase / enoyl-CoA hydratase / 3-hydroxybutyryl-CoA epimerase: fadJ; 3-hydroxyacyl-CoA dehydrogenase / enoyl-CoA hydratase / 3-hydroxybutyryl-CoA epimerase / enoyl-CoA isomerase: fadB.
Step 15: (S)-Hydroxydecanoyl-CoA <=> 3-Oxodecanoyl-CoA. Reaction R04743. No gene is listed for this step.
Step 16: 3-Oxodecanoyl-CoA <=> Octanoyl-CoA + Acetyl-CoA. Octanoyl-CoA + Acetyl-CoA <=> CoA + 3-Oxodecanoyl-CoA (R03778, EC 2.3.1.16). Catalysed by acetyl-CoA acyltransferase: fadI, fadA.
Step 17: Octanoyl-CoA => trans-Oct-2-enoyl-CoA. Octanoyl-CoA + FAD <=> trans-Oct-2-enoyl-CoA + FADH2 (R03777, EC 1.3.8.7). Catalysed by acyl-CoA dehydrogenase: SeHA_C0989.
Step 18: trans-Oct-2-enoyl-CoA <=> (S)-3-Hydroxyoctanoyl-CoA. (S)-3-Hydroxyoctanoyl-CoA <=> trans-Oct-2-enoyl-CoA + H2O (R04746, EC 4.2.1.17). Catalysed by 3-hydroxyacyl-CoA dehydrogenase / enoyl-CoA hydratase / 3-hydroxybutyryl-CoA epimerase: fadJ; 3-hydroxyacyl-CoA dehydrogenase / enoyl-CoA hydratase / 3-hydroxybutyryl-CoA epimerase / enoyl-CoA isomerase: fadB.
Step 19: (S)-3-Hydroxyoctanoyl-CoA <=> 3-Oxooctanoyl-CoA. (S)-3-Hydroxyoctanoyl-CoA + NAD+ <=> 3-Oxooctanoyl-CoA + NADH + H+ (R04745, EC 1.1.1.35). Catalysed by 3-hydroxyacyl-CoA dehydrogenase / enoyl-CoA hydratase / 3-hydroxybutyryl-CoA epimerase: fadJ; 3-hydroxyacyl-CoA dehydrogenase / enoyl-CoA hydratase / 3-hydroxybutyryl-CoA epimerase / enoyl-CoA isomerase: fadB.
Step 20: 3-Oxooctanoyl-CoA <=> Hexanoyl-CoA + Acetyl-CoA. Hexanoyl-CoA + Acetyl-CoA <=> CoA + 3-Oxooctanoyl-CoA (R04747, EC 2.3.1.16). Catalysed by acetyl-CoA acyltransferase: fadI, fadA.
Step 21: Hexanoyl-CoA => trans-Hex-2-enoyl-CoA. Hexanoyl-CoA + FAD <=> trans-Hex-2-enoyl-CoA + FADH2 (R04751, EC 1.3.8.7). Catalysed by acyl-CoA dehydrogenase: SeHA_C0989.
Step 22: trans-Hex-2-enoyl-CoA <=> (S)-Hydroxyhexanoyl-CoA. (S)-Hydroxyhexanoyl-CoA <=> trans-Hex-2-enoyl-CoA + H2O (R04749, EC 4.2.1.17). Catalysed by 3-hydroxyacyl-CoA dehydrogenase / enoyl-CoA hydratase / 3-hydroxybutyryl-CoA epimerase: fadJ; 3-hydroxyacyl-CoA dehydrogenase / enoyl-CoA hydratase / 3-hydroxybutyryl-CoA epimerase / enoyl-CoA isomerase: fadB.
Step 23: (S)-Hydroxyhexanoyl-CoA <=> 3-Oxohexanoyl-CoA. (S)-Hydroxyhexanoyl-CoA + NAD+ <=> 3-Oxohexanoyl-CoA + NADH + H+ (R04748, EC 1.1.1.35). Catalysed by 3-hydroxyacyl-CoA dehydrogenase / enoyl-CoA hydratase / 3-hydroxybutyryl-CoA epimerase: fadJ; 3-hydroxyacyl-CoA dehydrogenase / enoyl-CoA hydratase / 3-hydroxybutyryl-CoA epimerase / enoyl-CoA isomerase: fadB.
Step 24: 3-Oxohexanoyl-CoA <=> Butanoyl-CoA + Acetyl-CoA. Acetyl-CoA + Butanoyl-CoA <=> CoA + 3-Oxohexanoyl-CoA (R01177, EC 2.3.1.16, 2.3.1.9). Catalysed by acetyl-CoA C-acetyltransferase: SeHA_C3237; acetyl-CoA acyltransferase: fadI, fadA.
Step 25: Butanoyl-CoA <=> Crotonoyl-CoA. Butanoyl-CoA + FAD <=> FADH2 + Crotonoyl-CoA (R01175, EC 1.3.8.7). Catalysed by acyl-CoA dehydrogenase: SeHA_C0989.
Step 26: Crotonoyl-CoA <=> (S)-3-Hydroxybutanoyl-CoA. (S)-3-Hydroxybutanoyl-CoA <=> Crotonoyl-CoA + H2O (R03026, EC 4.2.1.17). Catalysed by 3-hydroxyacyl-CoA dehydrogenase / enoyl-CoA hydratase / 3-hydroxybutyryl-CoA epimerase: fadJ; 3-hydroxyacyl-CoA dehydrogenase / enoyl-CoA hydratase / 3-hydroxybutyryl-CoA epimerase / enoyl-CoA isomerase: fadB.
Step 27: (S)-3-Hydroxybutanoyl-CoA <=> Acetoacetyl-CoA. (S)-3-Hydroxybutanoyl-CoA + NAD+ <=> Acetoacetyl-CoA + NADH + H+ (R01975, EC 1.1.1.35). Catalysed by 3-hydroxyacyl-CoA dehydrogenase / enoyl-CoA hydratase / 3-hydroxybutyryl-CoA epimerase: fadJ; 3-hydroxyacyl-CoA dehydrogenase / enoyl-CoA hydratase / 3-hydroxybutyryl-CoA epimerase / enoyl-CoA isomerase: fadB.
Step 28: Acetoacetyl-CoA <=> Acetyl-CoA. 2 Acetyl-CoA <=> CoA + Acetoacetyl-CoA (R00238, EC 2.3.1.16, 2.3.1.9). Catalysed by acetyl-CoA C-acetyltransferase: SeHA_C3237; acetyl-CoA acyltransferase: fadI, fadA.

[Reaction sequence 3 (genes listed for only part of it)]
Step 1: Acetyl-CoA => Malonyl-CoA. ATP + Acetyl-CoA + HCO3- <=> ADP + Orthophosphate + Malonyl-CoA (R00742, EC 6.4.1.2). Catalysed by acetyl-CoA carboxylase, biotin carboxylase subunit: accC (SeHA_C3678); acetyl-CoA carboxylase carboxyl transferase subunit alpha: accA (SeHA_C0270); acetyl-CoA carboxylase carboxyl transferase subunit beta: accD (SeHA_C2608); acetyl-CoA carboxylase biotin carboxyl carrier protein: accB (SeHA_C3677).
Step 2: Malonyl-CoA => Malonyl-[acyl-carrier protein]. Malonyl-CoA + Acyl-carrier protein <=> CoA + Malonyl-[acyl-carrier protein] (R01626, EC 2.3.1.39). Catalysed by [acyl-carrier-protein] S-malonyltransferase: fabD (SeHA_C1308).
Step 3: From the substrate of step 1: Acetyl-CoA => Acetyl-[acyl-carrier protein]. Reaction R01624. No gene is listed for this step.
Step 4: Acetyl-[acyl-carrier protein] + Malonyl-[acyl-carrier protein] => Acetoacetyl-[acp]. Reaction R04355 (SeHA_C2620, fabF), as in step 1 of reaction sequence 1.
  Alternative to steps 3-4: Acetyl-CoA + Malonyl-[acyl-carrier protein] => Acetoacetyl-[acp]. Acetyl-CoA + Malonyl-[acyl-carrier protein] <=> Acetoacetyl-[acp] + CoA + CO2 (R10707, EC 2.3.1.180). Catalysed by 3-oxoacyl-[acyl-carrier-protein] synthase III: fabH (SeHA_C1307).

[Further reactions]
  Hexadecanoic acid => Palmitoyl-CoA. ATP + Hexadecanoic acid + CoA <=> AMP + Palmitoyl-CoA + Diphosphate (R01280, EC 6.2.1.3). Catalysed by long-chain-fatty-acid---CoA ligase: SeHA_C2018.
  Hexadecanoyl-[acp] => 3-Oxostearoyl-[acp]. Hexadecanoyl-[acp] + Malonyl-[acyl-carrier protein] <=> 3-Oxostearoyl-[acp] + Acyl-carrier protein + CO2 (R07762, EC 2.3.1.179, 2.3.1.41). Catalysed by 3-oxoacyl-[acyl-carrier-protein] synthase I: SeHA_C2620; 3-oxoacyl-[acyl-carrier-protein] synthase II: fabF.
  3-Oxostearoyl-[acp] => (3R)-3-Hydroxyoctadecanoyl-[acyl-carrier protein]. 3-Oxostearoyl-[acp] + NADPH + H+ <=> (3R)-3-Hydroxyoctadecanoyl-[acyl-carrier protein] + NADP+ (R07763, EC 1.1.1.100). Catalysed by 3-oxoacyl-[acyl-carrier protein] reductase: fabG.
  (3R)-3-Hydroxyoctadecanoyl-[acyl-carrier protein] => (2E)-Octadecenoyl-[acp]. (3R)-3-Hydroxyoctadecanoyl-[acyl-carrier protein] <=> (2E)-Octadecenoyl-[acp] + H2O (R07764, EC 2.3.1.-, 4.2.1.-). Catalysed by 3-hydroxyacyl-[acyl-carrier-protein] dehydratase: fabZ.
  (2E)-Octadecenoyl-[acp] => Octadecanoyl-[acyl-carrier protein]. (2E)-Octadecenoyl-[acp] + NADH + H+ <=> Octadecanoyl-[acyl-carrier protein] + NAD+ (R07765, EC 1.3.1.9). Catalysed by enoyl-[acyl-carrier protein] reductase I: fabI.

The pathway described above: Fatty acid metabolism - Salmonella enterica subsp. enterica serovar Heidelberg SL476
KEGG pathway seh01212
Class: Pathway map

[Modules complete in this genome]
  beta-Oxidation, acyl-CoA synthesis (M00086)
  Fatty acid biosynthesis, initiation (M00082)
  Fatty acid biosynthesis, elongation (M00083)
  beta-Oxidation (M00087)
